modelKMX_PH20 (edkerk/pcSecYeastSpecies): Reactions with no subsystem (part 84 of 106)
Organism: an organism or community that the file does not name
17129 reactions and 738 genes.

15459. r_KLMA_60074_peptide_translation
   1165 ATP + 2330 H2O + 1165 GTP + 42 Val-tRNA(Val) + 53 Ile-tRNA(Ile) + 67 Leu-tRNA(Leu) + 10 Trp-tRNA(Trp) + 14 Met-tRNA(Met) + 8 Cys-tRNA(Cys) + 7 His-tRNA(His) + 33 Tyr-tRNA(Tyr) + 51 Ala-tRNA(Ala) + 21 Asn-tRNA(Asn) + 6 Gln-tRNA(Gln) + 47 Gly-tRNA(Gly) + 41 Lys-tRNA(Lys) + 39 Phe-tRNA(Phe) + 22 Pro-tRNA(Pro) + 42 Ser-tRNA(Ser) + 20 Thr-tRNA(Thr) + 24 Asp-tRNA(Asp) + 14 s_0428 + 21 s_0748 => 2330 H+ + 1165 ADP + 2330 phosphate + 1165 GDP + 42 tRNA(Val), cytoplasmic + 53 tRNA(Ile), cytoplasmic + 67 tRNA(Leu), cytoplasmic + 10 tRNA(Trp), cytoplasmic + 14 tRNA(Met), cytoplasmic + 8 tRNA(Cys), cytoplasmic + 7 tRNA(His), cytoplasmic + 33 tRNA(Tyr), cytoplasmic + 51 tRNA(Ala), cytoplasmic + 21 tRNA(Asn), cytoplasmic + 6 tRNA(Gln), cytoplasmic + 47 tRNA(Gly), cytoplasmic + 41 tRNA(Lys), cytoplasmic + 39 tRNA(Phe), cytoplasmic + 22 tRNA(Pro), cytoplasmic + 42 tRNA(Ser), cytoplasmic + 20 tRNA(Thr), cytoplasmic + 24 tRNA(Asp), cytoplasmic + KLMA 60074 peptide + 14 s_1583 + 21 s_1591  (cytoplasm)

15460. r_KLMA_60075_peptide_translation
   1131 ATP + 2262 H2O + 1131 GTP + 46 Val-tRNA(Val) + 34 Ile-tRNA(Ile) + 57 Leu-tRNA(Leu) + 7 Trp-tRNA(Trp) + 11 Met-tRNA(Met) + 5 Cys-tRNA(Cys) + 12 His-tRNA(His) + 17 Tyr-tRNA(Tyr) + 44 Ala-tRNA(Ala) + 26 Asn-tRNA(Asn) + 22 Gln-tRNA(Gln) + 42 Gly-tRNA(Gly) + 36 Lys-tRNA(Lys) + 23 Phe-tRNA(Phe) + 28 Pro-tRNA(Pro) + 36 Ser-tRNA(Ser) + 40 Thr-tRNA(Thr) + 28 Asp-tRNA(Asp) + 17 s_0428 + 34 s_0748 => 2262 H+ + 1131 ADP + 2262 phosphate + 1131 GDP + 46 tRNA(Val), cytoplasmic + 34 tRNA(Ile), cytoplasmic + 57 tRNA(Leu), cytoplasmic + 7 tRNA(Trp), cytoplasmic + 11 tRNA(Met), cytoplasmic + 5 tRNA(Cys), cytoplasmic + 12 tRNA(His), cytoplasmic + 17 tRNA(Tyr), cytoplasmic + 44 tRNA(Ala), cytoplasmic + 26 tRNA(Asn), cytoplasmic + 22 tRNA(Gln), cytoplasmic + 42 tRNA(Gly), cytoplasmic + 36 tRNA(Lys), cytoplasmic + 23 tRNA(Phe), cytoplasmic + 28 tRNA(Pro), cytoplasmic + 36 tRNA(Ser), cytoplasmic + 40 tRNA(Thr), cytoplasmic + 28 tRNA(Asp), cytoplasmic + KLMA 60075 peptide + 17 s_1583 + 34 s_1591  (cytoplasm)

15461. r_KLMA_60077_peptide_translation
   211 ATP + 422 H2O + 211 GTP + 12 Val-tRNA(Val) + 6 Ile-tRNA(Ile) + 5 Leu-tRNA(Leu) + Trp-tRNA(Trp) + 5 Met-tRNA(Met) + 2 Cys-tRNA(Cys) + 2 Tyr-tRNA(Tyr) + 16 Ala-tRNA(Ala) + 5 Asn-tRNA(Asn) + 2 Gln-tRNA(Gln) + 5 Gly-tRNA(Gly) + 10 Lys-tRNA(Lys) + 7 Phe-tRNA(Phe) + 4 Pro-tRNA(Pro) + 5 Ser-tRNA(Ser) + 4 Thr-tRNA(Thr) + 8 Asp-tRNA(Asp) + s_0428 + 5 s_0748 => 422 H+ + 211 ADP + 422 phosphate + 211 GDP + 12 tRNA(Val), cytoplasmic + 6 tRNA(Ile), cytoplasmic + 5 tRNA(Leu), cytoplasmic + tRNA(Trp), cytoplasmic + 5 tRNA(Met), cytoplasmic + 2 tRNA(Cys), cytoplasmic + 2 tRNA(Tyr), cytoplasmic + 16 tRNA(Ala), cytoplasmic + 5 tRNA(Asn), cytoplasmic + 2 tRNA(Gln), cytoplasmic + 5 tRNA(Gly), cytoplasmic + 10 tRNA(Lys), cytoplasmic + 7 tRNA(Phe), cytoplasmic + 4 tRNA(Pro), cytoplasmic + 5 tRNA(Ser), cytoplasmic + 4 tRNA(Thr), cytoplasmic + 8 tRNA(Asp), cytoplasmic + KLMA 60077 peptide + s_1583 + 5 s_1591  (cytoplasm)

15462. r_KLMA_60078_peptide_translation
   617 ATP + 1234 H2O + 617 GTP + 27 Val-tRNA(Val) + 19 Ile-tRNA(Ile) + 32 Leu-tRNA(Leu) + 2 Trp-tRNA(Trp) + 8 Met-tRNA(Met) + 5 Cys-tRNA(Cys) + 3 His-tRNA(His) + 9 Tyr-tRNA(Tyr) + 30 Ala-tRNA(Ala) + 10 Asn-tRNA(Asn) + 19 Gln-tRNA(Gln) + 25 Gly-tRNA(Gly) + 26 Lys-tRNA(Lys) + 9 Phe-tRNA(Phe) + 9 Pro-tRNA(Pro) + 9 Ser-tRNA(Ser) + 16 Thr-tRNA(Thr) + 19 Asp-tRNA(Asp) + 7 s_0428 + 24 s_0748 => 1234 H+ + 617 ADP + 1234 phosphate + 617 GDP + 27 tRNA(Val), cytoplasmic + 19 tRNA(Ile), cytoplasmic + 32 tRNA(Leu), cytoplasmic + 2 tRNA(Trp), cytoplasmic + 8 tRNA(Met), cytoplasmic + 5 tRNA(Cys), cytoplasmic + 3 tRNA(His), cytoplasmic + 9 tRNA(Tyr), cytoplasmic + 30 tRNA(Ala), cytoplasmic + 10 tRNA(Asn), cytoplasmic + 19 tRNA(Gln), cytoplasmic + 25 tRNA(Gly), cytoplasmic + 26 tRNA(Lys), cytoplasmic + 9 tRNA(Phe), cytoplasmic + 9 tRNA(Pro), cytoplasmic + 9 tRNA(Ser), cytoplasmic + 16 tRNA(Thr), cytoplasmic + 19 tRNA(Asp), cytoplasmic + KLMA 60078 peptide + 7 s_1583 + 24 s_1591  (cytoplasm)

15463. r_KLMA_60082_peptide_translation
   417 ATP + 834 H2O + 417 GTP + 10 Val-tRNA(Val) + 17 Ile-tRNA(Ile) + 19 Leu-tRNA(Leu) + 2 Trp-tRNA(Trp) + 10 Met-tRNA(Met) + 8 Cys-tRNA(Cys) + 4 His-tRNA(His) + 8 Tyr-tRNA(Tyr) + 19 Ala-tRNA(Ala) + 9 Asn-tRNA(Asn) + 4 Gln-tRNA(Gln) + 16 Gly-tRNA(Gly) + 8 Lys-tRNA(Lys) + 4 Phe-tRNA(Phe) + 10 Pro-tRNA(Pro) + 12 Ser-tRNA(Ser) + 10 Thr-tRNA(Thr) + 11 Asp-tRNA(Asp) + 12 s_0428 + 15 s_0748 => 834 H+ + 417 ADP + 834 phosphate + 417 GDP + 10 tRNA(Val), cytoplasmic + 17 tRNA(Ile), cytoplasmic + 19 tRNA(Leu), cytoplasmic + 2 tRNA(Trp), cytoplasmic + 10 tRNA(Met), cytoplasmic + 8 tRNA(Cys), cytoplasmic + 4 tRNA(His), cytoplasmic + 8 tRNA(Tyr), cytoplasmic + 19 tRNA(Ala), cytoplasmic + 9 tRNA(Asn), cytoplasmic + 4 tRNA(Gln), cytoplasmic + 16 tRNA(Gly), cytoplasmic + 8 tRNA(Lys), cytoplasmic + 4 tRNA(Phe), cytoplasmic + 10 tRNA(Pro), cytoplasmic + 12 tRNA(Ser), cytoplasmic + 10 tRNA(Thr), cytoplasmic + 11 tRNA(Asp), cytoplasmic + KLMA 60082 peptide + 12 s_1583 + 15 s_1591  (cytoplasm)

15464. r_KLMA_60086_peptide_translation
   685 ATP + 1370 H2O + 685 GTP + 18 Val-tRNA(Val) + 16 Ile-tRNA(Ile) + 38 Leu-tRNA(Leu) + Trp-tRNA(Trp) + 5 Met-tRNA(Met) + 14 His-tRNA(His) + 18 Tyr-tRNA(Tyr) + 16 Ala-tRNA(Ala) + 16 Asn-tRNA(Asn) + 14 Gln-tRNA(Gln) + 16 Gly-tRNA(Gly) + 27 Lys-tRNA(Lys) + 25 Phe-tRNA(Phe) + 18 Pro-tRNA(Pro) + 33 Ser-tRNA(Ser) + 11 Thr-tRNA(Thr) + 19 Asp-tRNA(Asp) + 16 s_0428 + 21 s_0748 => 1370 H+ + 685 ADP + 1370 phosphate + 685 GDP + 18 tRNA(Val), cytoplasmic + 16 tRNA(Ile), cytoplasmic + 38 tRNA(Leu), cytoplasmic + tRNA(Trp), cytoplasmic + 5 tRNA(Met), cytoplasmic + 14 tRNA(His), cytoplasmic + 18 tRNA(Tyr), cytoplasmic + 16 tRNA(Ala), cytoplasmic + 16 tRNA(Asn), cytoplasmic + 14 tRNA(Gln), cytoplasmic + 16 tRNA(Gly), cytoplasmic + 27 tRNA(Lys), cytoplasmic + 25 tRNA(Phe), cytoplasmic + 18 tRNA(Pro), cytoplasmic + 33 tRNA(Ser), cytoplasmic + 11 tRNA(Thr), cytoplasmic + 19 tRNA(Asp), cytoplasmic + KLMA 60086 peptide + 16 s_1583 + 21 s_1591  (cytoplasm)

15465. r_KLMA_60087_peptide_translation
   1899 ATP + 3798 H2O + 1899 GTP + 73 Val-tRNA(Val) + 73 Ile-tRNA(Ile) + 76 Leu-tRNA(Leu) + 3 Trp-tRNA(Trp) + 21 Met-tRNA(Met) + 9 Cys-tRNA(Cys) + 19 His-tRNA(His) + 17 Tyr-tRNA(Tyr) + 91 Ala-tRNA(Ala) + 43 Asn-tRNA(Asn) + 24 Gln-tRNA(Gln) + 84 Gly-tRNA(Gly) + 68 Lys-tRNA(Lys) + 36 Phe-tRNA(Phe) + 47 Pro-tRNA(Pro) + 51 Ser-tRNA(Ser) + 51 Thr-tRNA(Thr) + 53 Asp-tRNA(Asp) + 42 s_0428 + 68 s_0748 => 3798 H+ + 1899 ADP + 3798 phosphate + 1899 GDP + 73 tRNA(Val), cytoplasmic + 73 tRNA(Ile), cytoplasmic + 76 tRNA(Leu), cytoplasmic + 3 tRNA(Trp), cytoplasmic + 21 tRNA(Met), cytoplasmic + 9 tRNA(Cys), cytoplasmic + 19 tRNA(His), cytoplasmic + 17 tRNA(Tyr), cytoplasmic + 91 tRNA(Ala), cytoplasmic + 43 tRNA(Asn), cytoplasmic + 24 tRNA(Gln), cytoplasmic + 84 tRNA(Gly), cytoplasmic + 68 tRNA(Lys), cytoplasmic + 36 tRNA(Phe), cytoplasmic + 47 tRNA(Pro), cytoplasmic + 51 tRNA(Ser), cytoplasmic + 51 tRNA(Thr), cytoplasmic + 53 tRNA(Asp), cytoplasmic + KLMA 60087 peptide + 42 s_1583 + 68 s_1591  (cytoplasm)

15466. r_KLMA_60090_peptide_translation
   871 ATP + 1742 H2O + 871 GTP + 20 Val-tRNA(Val) + 13 Ile-tRNA(Ile) + 35 Leu-tRNA(Leu) + 3 Trp-tRNA(Trp) + 7 Met-tRNA(Met) + 4 Cys-tRNA(Cys) + 9 His-tRNA(His) + 10 Tyr-tRNA(Tyr) + 21 Ala-tRNA(Ala) + 14 Asn-tRNA(Asn) + 19 Gln-tRNA(Gln) + 20 Gly-tRNA(Gly) + 44 Lys-tRNA(Lys) + 18 Phe-tRNA(Phe) + 21 Pro-tRNA(Pro) + 41 Ser-tRNA(Ser) + 25 Thr-tRNA(Thr) + 45 Asp-tRNA(Asp) + 29 s_0428 + 37 s_0748 => 1742 H+ + 871 ADP + 1742 phosphate + 871 GDP + 20 tRNA(Val), cytoplasmic + 13 tRNA(Ile), cytoplasmic + 35 tRNA(Leu), cytoplasmic + 3 tRNA(Trp), cytoplasmic + 7 tRNA(Met), cytoplasmic + 4 tRNA(Cys), cytoplasmic + 9 tRNA(His), cytoplasmic + 10 tRNA(Tyr), cytoplasmic + 21 tRNA(Ala), cytoplasmic + 14 tRNA(Asn), cytoplasmic + 19 tRNA(Gln), cytoplasmic + 20 tRNA(Gly), cytoplasmic + 44 tRNA(Lys), cytoplasmic + 18 tRNA(Phe), cytoplasmic + 21 tRNA(Pro), cytoplasmic + 41 tRNA(Ser), cytoplasmic + 25 tRNA(Thr), cytoplasmic + 45 tRNA(Asp), cytoplasmic + KLMA 60090 peptide + 29 s_1583 + 37 s_1591  (cytoplasm)

15467. r_KLMA_60091_peptide_translation
   381 ATP + 762 H2O + 381 GTP + 23 Val-tRNA(Val) + 7 Ile-tRNA(Ile) + 14 Leu-tRNA(Leu) + 4 Trp-tRNA(Trp) + 8 Met-tRNA(Met) + 5 Cys-tRNA(Cys) + 6 His-tRNA(His) + 6 Tyr-tRNA(Tyr) + 11 Ala-tRNA(Ala) + 9 Asn-tRNA(Asn) + 8 Gln-tRNA(Gln) + 11 Gly-tRNA(Gly) + 15 Lys-tRNA(Lys) + 8 Phe-tRNA(Phe) + 10 Pro-tRNA(Pro) + 11 Ser-tRNA(Ser) + 5 Thr-tRNA(Thr) + 12 Asp-tRNA(Asp) + 7 s_0428 + 10 s_0748 => 762 H+ + 381 ADP + 762 phosphate + 381 GDP + 23 tRNA(Val), cytoplasmic + 7 tRNA(Ile), cytoplasmic + 14 tRNA(Leu), cytoplasmic + 4 tRNA(Trp), cytoplasmic + 8 tRNA(Met), cytoplasmic + 5 tRNA(Cys), cytoplasmic + 6 tRNA(His), cytoplasmic + 6 tRNA(Tyr), cytoplasmic + 11 tRNA(Ala), cytoplasmic + 9 tRNA(Asn), cytoplasmic + 8 tRNA(Gln), cytoplasmic + 11 tRNA(Gly), cytoplasmic + 15 tRNA(Lys), cytoplasmic + 8 tRNA(Phe), cytoplasmic + 10 tRNA(Pro), cytoplasmic + 11 tRNA(Ser), cytoplasmic + 5 tRNA(Thr), cytoplasmic + 12 tRNA(Asp), cytoplasmic + KLMA 60091 peptide + 7 s_1583 + 10 s_1591  (cytoplasm)

15468. r_KLMA_60104_peptide_translation
   901 ATP + 1802 H2O + 901 GTP + 24 Val-tRNA(Val) + 21 Ile-tRNA(Ile) + 57 Leu-tRNA(Leu) + 6 Trp-tRNA(Trp) + 11 Met-tRNA(Met) + 5 Cys-tRNA(Cys) + 4 His-tRNA(His) + 12 Tyr-tRNA(Tyr) + 34 Ala-tRNA(Ala) + 29 Asn-tRNA(Asn) + 27 Gln-tRNA(Gln) + 14 Gly-tRNA(Gly) + 34 Lys-tRNA(Lys) + 16 Phe-tRNA(Phe) + 15 Pro-tRNA(Pro) + 41 Ser-tRNA(Ser) + 33 Thr-tRNA(Thr) + 18 Asp-tRNA(Asp) + 11 s_0428 + 38 s_0748 => 1802 H+ + 901 ADP + 1802 phosphate + 901 GDP + 24 tRNA(Val), cytoplasmic + 21 tRNA(Ile), cytoplasmic + 57 tRNA(Leu), cytoplasmic + 6 tRNA(Trp), cytoplasmic + 11 tRNA(Met), cytoplasmic + 5 tRNA(Cys), cytoplasmic + 4 tRNA(His), cytoplasmic + 12 tRNA(Tyr), cytoplasmic + 34 tRNA(Ala), cytoplasmic + 29 tRNA(Asn), cytoplasmic + 27 tRNA(Gln), cytoplasmic + 14 tRNA(Gly), cytoplasmic + 34 tRNA(Lys), cytoplasmic + 16 tRNA(Phe), cytoplasmic + 15 tRNA(Pro), cytoplasmic + 41 tRNA(Ser), cytoplasmic + 33 tRNA(Thr), cytoplasmic + 18 tRNA(Asp), cytoplasmic + KLMA 60104 peptide + 11 s_1583 + 38 s_1591  (cytoplasm)

15469. r_KLMA_60113_peptide_translation
   837 ATP + 1674 H2O + 837 GTP + 28 Val-tRNA(Val) + 38 Ile-tRNA(Ile) + 55 Leu-tRNA(Leu) + 20 Trp-tRNA(Trp) + 6 Met-tRNA(Met) + 6 Cys-tRNA(Cys) + 8 His-tRNA(His) + 27 Tyr-tRNA(Tyr) + 22 Ala-tRNA(Ala) + 18 Asn-tRNA(Asn) + 15 Gln-tRNA(Gln) + 15 Gly-tRNA(Gly) + 18 Lys-tRNA(Lys) + 37 Phe-tRNA(Phe) + 20 Pro-tRNA(Pro) + 32 Ser-tRNA(Ser) + 25 Thr-tRNA(Thr) + 10 Asp-tRNA(Asp) + 10 s_0428 + 8 s_0748 => 1674 H+ + 837 ADP + 1674 phosphate + 837 GDP + 28 tRNA(Val), cytoplasmic + 38 tRNA(Ile), cytoplasmic + 55 tRNA(Leu), cytoplasmic + 20 tRNA(Trp), cytoplasmic + 6 tRNA(Met), cytoplasmic + 6 tRNA(Cys), cytoplasmic + 8 tRNA(His), cytoplasmic + 27 tRNA(Tyr), cytoplasmic + 22 tRNA(Ala), cytoplasmic + 18 tRNA(Asn), cytoplasmic + 15 tRNA(Gln), cytoplasmic + 15 tRNA(Gly), cytoplasmic + 18 tRNA(Lys), cytoplasmic + 37 tRNA(Phe), cytoplasmic + 20 tRNA(Pro), cytoplasmic + 32 tRNA(Ser), cytoplasmic + 25 tRNA(Thr), cytoplasmic + 10 tRNA(Asp), cytoplasmic + KLMA 60113 peptide + 10 s_1583 + 8 s_1591  (cytoplasm)

15470. r_KLMA_60114_peptide_translation
   845 ATP + 1690 H2O + 845 GTP + 29 Val-tRNA(Val) + 22 Ile-tRNA(Ile) + 51 Leu-tRNA(Leu) + Trp-tRNA(Trp) + 9 Met-tRNA(Met) + 4 Cys-tRNA(Cys) + 11 His-tRNA(His) + 12 Tyr-tRNA(Tyr) + 35 Ala-tRNA(Ala) + 22 Asn-tRNA(Asn) + 12 Gln-tRNA(Gln) + 24 Gly-tRNA(Gly) + 28 Lys-tRNA(Lys) + 14 Phe-tRNA(Phe) + 27 Pro-tRNA(Pro) + 30 Ser-tRNA(Ser) + 16 Thr-tRNA(Thr) + 25 Asp-tRNA(Asp) + 23 s_0428 + 27 s_0748 => 1690 H+ + 845 ADP + 1690 phosphate + 845 GDP + 29 tRNA(Val), cytoplasmic + 22 tRNA(Ile), cytoplasmic + 51 tRNA(Leu), cytoplasmic + tRNA(Trp), cytoplasmic + 9 tRNA(Met), cytoplasmic + 4 tRNA(Cys), cytoplasmic + 11 tRNA(His), cytoplasmic + 12 tRNA(Tyr), cytoplasmic + 35 tRNA(Ala), cytoplasmic + 22 tRNA(Asn), cytoplasmic + 12 tRNA(Gln), cytoplasmic + 24 tRNA(Gly), cytoplasmic + 28 tRNA(Lys), cytoplasmic + 14 tRNA(Phe), cytoplasmic + 27 tRNA(Pro), cytoplasmic + 30 tRNA(Ser), cytoplasmic + 16 tRNA(Thr), cytoplasmic + 25 tRNA(Asp), cytoplasmic + KLMA 60114 peptide + 23 s_1583 + 27 s_1591  (cytoplasm)

15471. r_KLMA_60125_peptide_translation
   999 ATP + 1998 H2O + 999 GTP + 43 Val-tRNA(Val) + 26 Ile-tRNA(Ile) + 37 Leu-tRNA(Leu) + 4 Trp-tRNA(Trp) + 12 Met-tRNA(Met) + 10 Cys-tRNA(Cys) + 5 His-tRNA(His) + 15 Tyr-tRNA(Tyr) + 58 Ala-tRNA(Ala) + 21 Asn-tRNA(Asn) + 14 Gln-tRNA(Gln) + 39 Gly-tRNA(Gly) + 32 Lys-tRNA(Lys) + 22 Phe-tRNA(Phe) + 23 Pro-tRNA(Pro) + 24 Ser-tRNA(Ser) + 41 Thr-tRNA(Thr) + 20 Asp-tRNA(Asp) + 18 s_0428 + 35 s_0748 => 1998 H+ + 999 ADP + 1998 phosphate + 999 GDP + 43 tRNA(Val), cytoplasmic + 26 tRNA(Ile), cytoplasmic + 37 tRNA(Leu), cytoplasmic + 4 tRNA(Trp), cytoplasmic + 12 tRNA(Met), cytoplasmic + 10 tRNA(Cys), cytoplasmic + 5 tRNA(His), cytoplasmic + 15 tRNA(Tyr), cytoplasmic + 58 tRNA(Ala), cytoplasmic + 21 tRNA(Asn), cytoplasmic + 14 tRNA(Gln), cytoplasmic + 39 tRNA(Gly), cytoplasmic + 32 tRNA(Lys), cytoplasmic + 22 tRNA(Phe), cytoplasmic + 23 tRNA(Pro), cytoplasmic + 24 tRNA(Ser), cytoplasmic + 41 tRNA(Thr), cytoplasmic + 20 tRNA(Asp), cytoplasmic + KLMA 60125 peptide + 18 s_1583 + 35 s_1591  (cytoplasm)

15472. r_KLMA_60130_peptide_translation
   445 ATP + 890 H2O + 445 GTP + 21 Val-tRNA(Val) + 13 Ile-tRNA(Ile) + 22 Leu-tRNA(Leu) + 4 Trp-tRNA(Trp) + 4 Met-tRNA(Met) + 4 Cys-tRNA(Cys) + 7 His-tRNA(His) + 2 Tyr-tRNA(Tyr) + 20 Ala-tRNA(Ala) + 12 Asn-tRNA(Asn) + 19 Gln-tRNA(Gln) + 21 Gly-tRNA(Gly) + 8 Lys-tRNA(Lys) + 6 Phe-tRNA(Phe) + 8 Pro-tRNA(Pro) + 10 Ser-tRNA(Ser) + 12 Thr-tRNA(Thr) + 12 Asp-tRNA(Asp) + 9 s_0428 + 8 s_0748 => 890 H+ + 445 ADP + 890 phosphate + 445 GDP + 21 tRNA(Val), cytoplasmic + 13 tRNA(Ile), cytoplasmic + 22 tRNA(Leu), cytoplasmic + 4 tRNA(Trp), cytoplasmic + 4 tRNA(Met), cytoplasmic + 4 tRNA(Cys), cytoplasmic + 7 tRNA(His), cytoplasmic + 2 tRNA(Tyr), cytoplasmic + 20 tRNA(Ala), cytoplasmic + 12 tRNA(Asn), cytoplasmic + 19 tRNA(Gln), cytoplasmic + 21 tRNA(Gly), cytoplasmic + 8 tRNA(Lys), cytoplasmic + 6 tRNA(Phe), cytoplasmic + 8 tRNA(Pro), cytoplasmic + 10 tRNA(Ser), cytoplasmic + 12 tRNA(Thr), cytoplasmic + 12 tRNA(Asp), cytoplasmic + KLMA 60130 peptide + 9 s_1583 + 8 s_1591  (cytoplasm)

15473. r_KLMA_60131_peptide_translation
   577 ATP + 1154 H2O + 577 GTP + 19 Val-tRNA(Val) + 22 Ile-tRNA(Ile) + 20 Leu-tRNA(Leu) + 6 Trp-tRNA(Trp) + 4 Met-tRNA(Met) + 2 Cys-tRNA(Cys) + 7 His-tRNA(His) + 9 Tyr-tRNA(Tyr) + 25 Ala-tRNA(Ala) + 16 Asn-tRNA(Asn) + 7 Gln-tRNA(Gln) + 16 Gly-tRNA(Gly) + 28 Lys-tRNA(Lys) + 11 Phe-tRNA(Phe) + 18 Pro-tRNA(Pro) + 10 Ser-tRNA(Ser) + 16 Thr-tRNA(Thr) + 22 Asp-tRNA(Asp) + 7 s_0428 + 23 s_0748 => 1154 H+ + 577 ADP + 1154 phosphate + 577 GDP + 19 tRNA(Val), cytoplasmic + 22 tRNA(Ile), cytoplasmic + 20 tRNA(Leu), cytoplasmic + 6 tRNA(Trp), cytoplasmic + 4 tRNA(Met), cytoplasmic + 2 tRNA(Cys), cytoplasmic + 7 tRNA(His), cytoplasmic + 9 tRNA(Tyr), cytoplasmic + 25 tRNA(Ala), cytoplasmic + 16 tRNA(Asn), cytoplasmic + 7 tRNA(Gln), cytoplasmic + 16 tRNA(Gly), cytoplasmic + 28 tRNA(Lys), cytoplasmic + 11 tRNA(Phe), cytoplasmic + 18 tRNA(Pro), cytoplasmic + 10 tRNA(Ser), cytoplasmic + 16 tRNA(Thr), cytoplasmic + 22 tRNA(Asp), cytoplasmic + KLMA 60131 peptide + 7 s_1583 + 23 s_1591  (cytoplasm)

15474. r_KLMA_60162_peptide_translation
   1069 ATP + 2138 H2O + 1069 GTP + 40 Val-tRNA(Val) + 30 Ile-tRNA(Ile) + 36 Leu-tRNA(Leu) + 6 Trp-tRNA(Trp) + 16 Met-tRNA(Met) + 4 Cys-tRNA(Cys) + 17 His-tRNA(His) + 9 Tyr-tRNA(Tyr) + 27 Ala-tRNA(Ala) + 25 Asn-tRNA(Asn) + 9 Gln-tRNA(Gln) + 33 Gly-tRNA(Gly) + 37 Lys-tRNA(Lys) + 11 Phe-tRNA(Phe) + 28 Pro-tRNA(Pro) + 47 Ser-tRNA(Ser) + 31 Thr-tRNA(Thr) + 71 Asp-tRNA(Asp) + 20 s_0428 + 37 s_0748 => 2138 H+ + 1069 ADP + 2138 phosphate + 1069 GDP + 40 tRNA(Val), cytoplasmic + 30 tRNA(Ile), cytoplasmic + 36 tRNA(Leu), cytoplasmic + 6 tRNA(Trp), cytoplasmic + 16 tRNA(Met), cytoplasmic + 4 tRNA(Cys), cytoplasmic + 17 tRNA(His), cytoplasmic + 9 tRNA(Tyr), cytoplasmic + 27 tRNA(Ala), cytoplasmic + 25 tRNA(Asn), cytoplasmic + 9 tRNA(Gln), cytoplasmic + 33 tRNA(Gly), cytoplasmic + 37 tRNA(Lys), cytoplasmic + 11 tRNA(Phe), cytoplasmic + 28 tRNA(Pro), cytoplasmic + 47 tRNA(Ser), cytoplasmic + 31 tRNA(Thr), cytoplasmic + 71 tRNA(Asp), cytoplasmic + KLMA 60162 peptide + 20 s_1583 + 37 s_1591  (cytoplasm)

15475. r_KLMA_60164_peptide_translation
   541 ATP + 1082 H2O + 541 GTP + 18 Val-tRNA(Val) + 16 Ile-tRNA(Ile) + 13 Leu-tRNA(Leu) + 8 Trp-tRNA(Trp) + 5 Met-tRNA(Met) + 6 Cys-tRNA(Cys) + 4 His-tRNA(His) + 6 Tyr-tRNA(Tyr) + 24 Ala-tRNA(Ala) + 15 Asn-tRNA(Asn) + 14 Gln-tRNA(Gln) + 16 Gly-tRNA(Gly) + 23 Lys-tRNA(Lys) + 8 Phe-tRNA(Phe) + 19 Pro-tRNA(Pro) + 18 Ser-tRNA(Ser) + 11 Thr-tRNA(Thr) + 20 Asp-tRNA(Asp) + 11 s_0428 + 15 s_0748 => 1082 H+ + 541 ADP + 1082 phosphate + 541 GDP + 18 tRNA(Val), cytoplasmic + 16 tRNA(Ile), cytoplasmic + 13 tRNA(Leu), cytoplasmic + 8 tRNA(Trp), cytoplasmic + 5 tRNA(Met), cytoplasmic + 6 tRNA(Cys), cytoplasmic + 4 tRNA(His), cytoplasmic + 6 tRNA(Tyr), cytoplasmic + 24 tRNA(Ala), cytoplasmic + 15 tRNA(Asn), cytoplasmic + 14 tRNA(Gln), cytoplasmic + 16 tRNA(Gly), cytoplasmic + 23 tRNA(Lys), cytoplasmic + 8 tRNA(Phe), cytoplasmic + 19 tRNA(Pro), cytoplasmic + 18 tRNA(Ser), cytoplasmic + 11 tRNA(Thr), cytoplasmic + 20 tRNA(Asp), cytoplasmic + KLMA 60164 peptide + 11 s_1583 + 15 s_1591  (cytoplasm)

15476. r_KLMA_60167_peptide_translation
   679 ATP + 1358 H2O + 679 GTP + 32 Val-tRNA(Val) + 20 Ile-tRNA(Ile) + 33 Leu-tRNA(Leu) + 5 Met-tRNA(Met) + Cys-tRNA(Cys) + 7 His-tRNA(His) + 4 Tyr-tRNA(Tyr) + 28 Ala-tRNA(Ala) + 16 Asn-tRNA(Asn) + 11 Gln-tRNA(Gln) + 31 Gly-tRNA(Gly) + 24 Lys-tRNA(Lys) + 13 Phe-tRNA(Phe) + 17 Pro-tRNA(Pro) + 22 Ser-tRNA(Ser) + 25 Thr-tRNA(Thr) + 16 Asp-tRNA(Asp) + 13 s_0428 + 21 s_0748 => 1358 H+ + 679 ADP + 1358 phosphate + 679 GDP + 32 tRNA(Val), cytoplasmic + 20 tRNA(Ile), cytoplasmic + 33 tRNA(Leu), cytoplasmic + 5 tRNA(Met), cytoplasmic + tRNA(Cys), cytoplasmic + 7 tRNA(His), cytoplasmic + 4 tRNA(Tyr), cytoplasmic + 28 tRNA(Ala), cytoplasmic + 16 tRNA(Asn), cytoplasmic + 11 tRNA(Gln), cytoplasmic + 31 tRNA(Gly), cytoplasmic + 24 tRNA(Lys), cytoplasmic + 13 tRNA(Phe), cytoplasmic + 17 tRNA(Pro), cytoplasmic + 22 tRNA(Ser), cytoplasmic + 25 tRNA(Thr), cytoplasmic + 16 tRNA(Asp), cytoplasmic + KLMA 60167 peptide + 13 s_1583 + 21 s_1591  (cytoplasm)

15477. r_KLMA_60176_peptide_translation
   783 ATP + 1566 H2O + 783 GTP + 25 Val-tRNA(Val) + 16 Ile-tRNA(Ile) + 34 Leu-tRNA(Leu) + 4 Trp-tRNA(Trp) + 2 Met-tRNA(Met) + Cys-tRNA(Cys) + 20 His-tRNA(His) + 17 Tyr-tRNA(Tyr) + 26 Ala-tRNA(Ala) + 8 Asn-tRNA(Asn) + 17 Gln-tRNA(Gln) + 23 Gly-tRNA(Gly) + 22 Lys-tRNA(Lys) + 21 Phe-tRNA(Phe) + 30 Pro-tRNA(Pro) + 25 Ser-tRNA(Ser) + 20 Thr-tRNA(Thr) + 29 Asp-tRNA(Asp) + 26 s_0428 + 25 s_0748 => 1566 H+ + 783 ADP + 1566 phosphate + 783 GDP + 25 tRNA(Val), cytoplasmic + 16 tRNA(Ile), cytoplasmic + 34 tRNA(Leu), cytoplasmic + 4 tRNA(Trp), cytoplasmic + 2 tRNA(Met), cytoplasmic + tRNA(Cys), cytoplasmic + 20 tRNA(His), cytoplasmic + 17 tRNA(Tyr), cytoplasmic + 26 tRNA(Ala), cytoplasmic + 8 tRNA(Asn), cytoplasmic + 17 tRNA(Gln), cytoplasmic + 23 tRNA(Gly), cytoplasmic + 22 tRNA(Lys), cytoplasmic + 21 tRNA(Phe), cytoplasmic + 30 tRNA(Pro), cytoplasmic + 25 tRNA(Ser), cytoplasmic + 20 tRNA(Thr), cytoplasmic + 29 tRNA(Asp), cytoplasmic + KLMA 60176 peptide + 26 s_1583 + 25 s_1591  (cytoplasm)

15478. r_KLMA_60180_peptide_translation
   1229 ATP + 2458 H2O + 1229 GTP + 38 Val-tRNA(Val) + 45 Ile-tRNA(Ile) + 58 Leu-tRNA(Leu) + 9 Trp-tRNA(Trp) + 16 Met-tRNA(Met) + 9 Cys-tRNA(Cys) + 7 His-tRNA(His) + 15 Tyr-tRNA(Tyr) + 49 Ala-tRNA(Ala) + 25 Asn-tRNA(Asn) + 24 Gln-tRNA(Gln) + 50 Gly-tRNA(Gly) + 27 Lys-tRNA(Lys) + 41 Phe-tRNA(Phe) + 22 Pro-tRNA(Pro) + 54 Ser-tRNA(Ser) + 37 Thr-tRNA(Thr) + 28 Asp-tRNA(Asp) + 25 s_0428 + 35 s_0748 => 2458 H+ + 1229 ADP + 2458 phosphate + 1229 GDP + 38 tRNA(Val), cytoplasmic + 45 tRNA(Ile), cytoplasmic + 58 tRNA(Leu), cytoplasmic + 9 tRNA(Trp), cytoplasmic + 16 tRNA(Met), cytoplasmic + 9 tRNA(Cys), cytoplasmic + 7 tRNA(His), cytoplasmic + 15 tRNA(Tyr), cytoplasmic + 49 tRNA(Ala), cytoplasmic + 25 tRNA(Asn), cytoplasmic + 24 tRNA(Gln), cytoplasmic + 50 tRNA(Gly), cytoplasmic + 27 tRNA(Lys), cytoplasmic + 41 tRNA(Phe), cytoplasmic + 22 tRNA(Pro), cytoplasmic + 54 tRNA(Ser), cytoplasmic + 37 tRNA(Thr), cytoplasmic + 28 tRNA(Asp), cytoplasmic + KLMA 60180 peptide + 25 s_1583 + 35 s_1591  (cytoplasm)

15479. r_KLMA_60181_peptide_translation
   891 ATP + 1782 H2O + 891 GTP + 40 Val-tRNA(Val) + 28 Ile-tRNA(Ile) + 40 Leu-tRNA(Leu) + 3 Trp-tRNA(Trp) + 10 Met-tRNA(Met) + 7 Cys-tRNA(Cys) + 5 His-tRNA(His) + 8 Tyr-tRNA(Tyr) + 46 Ala-tRNA(Ala) + 25 Asn-tRNA(Asn) + 17 Gln-tRNA(Gln) + 32 Gly-tRNA(Gly) + 31 Lys-tRNA(Lys) + 17 Phe-tRNA(Phe) + 13 Pro-tRNA(Pro) + 31 Ser-tRNA(Ser) + 29 Thr-tRNA(Thr) + 32 Asp-tRNA(Asp) + 12 s_0428 + 19 s_0748 => 1782 H+ + 891 ADP + 1782 phosphate + 891 GDP + 40 tRNA(Val), cytoplasmic + 28 tRNA(Ile), cytoplasmic + 40 tRNA(Leu), cytoplasmic + 3 tRNA(Trp), cytoplasmic + 10 tRNA(Met), cytoplasmic + 7 tRNA(Cys), cytoplasmic + 5 tRNA(His), cytoplasmic + 8 tRNA(Tyr), cytoplasmic + 46 tRNA(Ala), cytoplasmic + 25 tRNA(Asn), cytoplasmic + 17 tRNA(Gln), cytoplasmic + 32 tRNA(Gly), cytoplasmic + 31 tRNA(Lys), cytoplasmic + 17 tRNA(Phe), cytoplasmic + 13 tRNA(Pro), cytoplasmic + 31 tRNA(Ser), cytoplasmic + 29 tRNA(Thr), cytoplasmic + 32 tRNA(Asp), cytoplasmic + KLMA 60181 peptide + 12 s_1583 + 19 s_1591  (cytoplasm)

15480. r_KLMA_60187_peptide_translation
   1253 ATP + 2506 H2O + 1253 GTP + 61 Val-tRNA(Val) + 30 Ile-tRNA(Ile) + 46 Leu-tRNA(Leu) + 10 Trp-tRNA(Trp) + 21 Met-tRNA(Met) + 5 Cys-tRNA(Cys) + 21 His-tRNA(His) + 28 Tyr-tRNA(Tyr) + 27 Ala-tRNA(Ala) + 47 Asn-tRNA(Asn) + 19 Gln-tRNA(Gln) + 41 Gly-tRNA(Gly) + 39 Lys-tRNA(Lys) + 30 Phe-tRNA(Phe) + 31 Pro-tRNA(Pro) + 24 Ser-tRNA(Ser) + 46 Thr-tRNA(Thr) + 52 Asp-tRNA(Asp) + 11 s_0428 + 37 s_0748 => 2506 H+ + 1253 ADP + 2506 phosphate + 1253 GDP + 61 tRNA(Val), cytoplasmic + 30 tRNA(Ile), cytoplasmic + 46 tRNA(Leu), cytoplasmic + 10 tRNA(Trp), cytoplasmic + 21 tRNA(Met), cytoplasmic + 5 tRNA(Cys), cytoplasmic + 21 tRNA(His), cytoplasmic + 28 tRNA(Tyr), cytoplasmic + 27 tRNA(Ala), cytoplasmic + 47 tRNA(Asn), cytoplasmic + 19 tRNA(Gln), cytoplasmic + 41 tRNA(Gly), cytoplasmic + 39 tRNA(Lys), cytoplasmic + 30 tRNA(Phe), cytoplasmic + 31 tRNA(Pro), cytoplasmic + 24 tRNA(Ser), cytoplasmic + 46 tRNA(Thr), cytoplasmic + 52 tRNA(Asp), cytoplasmic + KLMA 60187 peptide + 11 s_1583 + 37 s_1591  (cytoplasm)

15481. r_KLMA_60192_peptide_translation
   1743 ATP + 3486 H2O + 1743 GTP + 63 Val-tRNA(Val) + 61 Ile-tRNA(Ile) + 97 Leu-tRNA(Leu) + 14 Trp-tRNA(Trp) + 32 Met-tRNA(Met) + 8 Cys-tRNA(Cys) + 23 His-tRNA(His) + 30 Tyr-tRNA(Tyr) + 49 Ala-tRNA(Ala) + 42 Asn-tRNA(Asn) + 30 Gln-tRNA(Gln) + 50 Gly-tRNA(Gly) + 40 Lys-tRNA(Lys) + 51 Phe-tRNA(Phe) + 25 Pro-tRNA(Pro) + 73 Ser-tRNA(Ser) + 38 Thr-tRNA(Thr) + 46 Asp-tRNA(Asp) + 37 s_0428 + 62 s_0748 => 3486 H+ + 1743 ADP + 3486 phosphate + 1743 GDP + 63 tRNA(Val), cytoplasmic + 61 tRNA(Ile), cytoplasmic + 97 tRNA(Leu), cytoplasmic + 14 tRNA(Trp), cytoplasmic + 32 tRNA(Met), cytoplasmic + 8 tRNA(Cys), cytoplasmic + 23 tRNA(His), cytoplasmic + 30 tRNA(Tyr), cytoplasmic + 49 tRNA(Ala), cytoplasmic + 42 tRNA(Asn), cytoplasmic + 30 tRNA(Gln), cytoplasmic + 50 tRNA(Gly), cytoplasmic + 40 tRNA(Lys), cytoplasmic + 51 tRNA(Phe), cytoplasmic + 25 tRNA(Pro), cytoplasmic + 73 tRNA(Ser), cytoplasmic + 38 tRNA(Thr), cytoplasmic + 46 tRNA(Asp), cytoplasmic + KLMA 60192 peptide + 37 s_1583 + 62 s_1591  (cytoplasm)

15482. r_KLMA_60198_peptide_translation
   143 ATP + 286 H2O + 143 GTP + 8 Val-tRNA(Val) + 8 Ile-tRNA(Ile) + 6 Leu-tRNA(Leu) + 2 Met-tRNA(Met) + Cys-tRNA(Cys) + His-tRNA(His) + 3 Tyr-tRNA(Tyr) + 6 Ala-tRNA(Ala) + 2 Asn-tRNA(Asn) + 5 Gln-tRNA(Gln) + 5 Gly-tRNA(Gly) + 10 Lys-tRNA(Lys) + 4 Phe-tRNA(Phe) + 3 Pro-tRNA(Pro) + Thr-tRNA(Thr) + Asp-tRNA(Asp) + s_0428 + 4 s_0748 => 286 H+ + 143 ADP + 286 phosphate + 143 GDP + 8 tRNA(Val), cytoplasmic + 8 tRNA(Ile), cytoplasmic + 6 tRNA(Leu), cytoplasmic + 2 tRNA(Met), cytoplasmic + tRNA(Cys), cytoplasmic + tRNA(His), cytoplasmic + 3 tRNA(Tyr), cytoplasmic + 6 tRNA(Ala), cytoplasmic + 2 tRNA(Asn), cytoplasmic + 5 tRNA(Gln), cytoplasmic + 5 tRNA(Gly), cytoplasmic + 10 tRNA(Lys), cytoplasmic + 4 tRNA(Phe), cytoplasmic + 3 tRNA(Pro), cytoplasmic + tRNA(Thr), cytoplasmic + tRNA(Asp), cytoplasmic + KLMA 60198 peptide + s_1583 + 4 s_1591  (cytoplasm)

15483. r_KLMA_60206_peptide_translation
   293 ATP + 586 H2O + 293 GTP + 10 Val-tRNA(Val) + 7 Ile-tRNA(Ile) + 13 Leu-tRNA(Leu) + 2 Trp-tRNA(Trp) + 3 Met-tRNA(Met) + 2 Cys-tRNA(Cys) + 4 His-tRNA(His) + 7 Tyr-tRNA(Tyr) + 8 Ala-tRNA(Ala) + 7 Asn-tRNA(Asn) + 3 Gln-tRNA(Gln) + 9 Gly-tRNA(Gly) + 11 Lys-tRNA(Lys) + 8 Phe-tRNA(Phe) + 8 Pro-tRNA(Pro) + 10 Ser-tRNA(Ser) + 12 Thr-tRNA(Thr) + 8 Asp-tRNA(Asp) + 6 s_0428 + 8 s_0748 => 586 H+ + 293 ADP + 586 phosphate + 293 GDP + 10 tRNA(Val), cytoplasmic + 7 tRNA(Ile), cytoplasmic + 13 tRNA(Leu), cytoplasmic + 2 tRNA(Trp), cytoplasmic + 3 tRNA(Met), cytoplasmic + 2 tRNA(Cys), cytoplasmic + 4 tRNA(His), cytoplasmic + 7 tRNA(Tyr), cytoplasmic + 8 tRNA(Ala), cytoplasmic + 7 tRNA(Asn), cytoplasmic + 3 tRNA(Gln), cytoplasmic + 9 tRNA(Gly), cytoplasmic + 11 tRNA(Lys), cytoplasmic + 8 tRNA(Phe), cytoplasmic + 8 tRNA(Pro), cytoplasmic + 10 tRNA(Ser), cytoplasmic + 12 tRNA(Thr), cytoplasmic + 8 tRNA(Asp), cytoplasmic + KLMA 60206 peptide + 6 s_1583 + 8 s_1591  (cytoplasm)

15484. r_KLMA_60219_peptide_translation
   1005 ATP + 2010 H2O + 1005 GTP + 47 Val-tRNA(Val) + 37 Ile-tRNA(Ile) + 38 Leu-tRNA(Leu) + 2 Trp-tRNA(Trp) + 14 Met-tRNA(Met) + 6 Cys-tRNA(Cys) + 6 His-tRNA(His) + 15 Tyr-tRNA(Tyr) + 40 Ala-tRNA(Ala) + 28 Asn-tRNA(Asn) + 11 Gln-tRNA(Gln) + 35 Gly-tRNA(Gly) + 35 Lys-tRNA(Lys) + 14 Phe-tRNA(Phe) + 25 Pro-tRNA(Pro) + 23 Ser-tRNA(Ser) + 42 Thr-tRNA(Thr) + 33 Asp-tRNA(Asp) + 23 s_0428 + 28 s_0748 => 2010 H+ + 1005 ADP + 2010 phosphate + 1005 GDP + 47 tRNA(Val), cytoplasmic + 37 tRNA(Ile), cytoplasmic + 38 tRNA(Leu), cytoplasmic + 2 tRNA(Trp), cytoplasmic + 14 tRNA(Met), cytoplasmic + 6 tRNA(Cys), cytoplasmic + 6 tRNA(His), cytoplasmic + 15 tRNA(Tyr), cytoplasmic + 40 tRNA(Ala), cytoplasmic + 28 tRNA(Asn), cytoplasmic + 11 tRNA(Gln), cytoplasmic + 35 tRNA(Gly), cytoplasmic + 35 tRNA(Lys), cytoplasmic + 14 tRNA(Phe), cytoplasmic + 25 tRNA(Pro), cytoplasmic + 23 tRNA(Ser), cytoplasmic + 42 tRNA(Thr), cytoplasmic + 33 tRNA(Asp), cytoplasmic + KLMA 60219 peptide + 23 s_1583 + 28 s_1591  (cytoplasm)

15485. r_KLMA_60221_peptide_translation
   1149 ATP + 2298 H2O + 1149 GTP + 49 Val-tRNA(Val) + 47 Ile-tRNA(Ile) + 54 Leu-tRNA(Leu) + 15 Trp-tRNA(Trp) + 7 Met-tRNA(Met) + 15 Cys-tRNA(Cys) + 10 His-tRNA(His) + 27 Tyr-tRNA(Tyr) + 48 Ala-tRNA(Ala) + 24 Asn-tRNA(Asn) + 12 Gln-tRNA(Gln) + 50 Gly-tRNA(Gly) + 22 Lys-tRNA(Lys) + 34 Phe-tRNA(Phe) + 22 Pro-tRNA(Pro) + 46 Ser-tRNA(Ser) + 32 Thr-tRNA(Thr) + 18 Asp-tRNA(Asp) + 21 s_0428 + 21 s_0748 => 2298 H+ + 1149 ADP + 2298 phosphate + 1149 GDP + 49 tRNA(Val), cytoplasmic + 47 tRNA(Ile), cytoplasmic + 54 tRNA(Leu), cytoplasmic + 15 tRNA(Trp), cytoplasmic + 7 tRNA(Met), cytoplasmic + 15 tRNA(Cys), cytoplasmic + 10 tRNA(His), cytoplasmic + 27 tRNA(Tyr), cytoplasmic + 48 tRNA(Ala), cytoplasmic + 24 tRNA(Asn), cytoplasmic + 12 tRNA(Gln), cytoplasmic + 50 tRNA(Gly), cytoplasmic + 22 tRNA(Lys), cytoplasmic + 34 tRNA(Phe), cytoplasmic + 22 tRNA(Pro), cytoplasmic + 46 tRNA(Ser), cytoplasmic + 32 tRNA(Thr), cytoplasmic + 18 tRNA(Asp), cytoplasmic + KLMA 60221 peptide + 21 s_1583 + 21 s_1591  (cytoplasm)

15486. r_KLMA_60222_peptide_translation
   871 ATP + 1742 H2O + 871 GTP + 30 Val-tRNA(Val) + 22 Ile-tRNA(Ile) + 40 Leu-tRNA(Leu) + 2 Trp-tRNA(Trp) + 6 Met-tRNA(Met) + 13 Cys-tRNA(Cys) + 16 His-tRNA(His) + 23 Tyr-tRNA(Tyr) + 31 Ala-tRNA(Ala) + 19 Asn-tRNA(Asn) + 13 Gln-tRNA(Gln) + 22 Gly-tRNA(Gly) + 35 Lys-tRNA(Lys) + 30 Phe-tRNA(Phe) + 20 Pro-tRNA(Pro) + 21 Ser-tRNA(Ser) + 29 Thr-tRNA(Thr) + 26 Asp-tRNA(Asp) + 10 s_0428 + 27 s_0748 => 1742 H+ + 871 ADP + 1742 phosphate + 871 GDP + 30 tRNA(Val), cytoplasmic + 22 tRNA(Ile), cytoplasmic + 40 tRNA(Leu), cytoplasmic + 2 tRNA(Trp), cytoplasmic + 6 tRNA(Met), cytoplasmic + 13 tRNA(Cys), cytoplasmic + 16 tRNA(His), cytoplasmic + 23 tRNA(Tyr), cytoplasmic + 31 tRNA(Ala), cytoplasmic + 19 tRNA(Asn), cytoplasmic + 13 tRNA(Gln), cytoplasmic + 22 tRNA(Gly), cytoplasmic + 35 tRNA(Lys), cytoplasmic + 30 tRNA(Phe), cytoplasmic + 20 tRNA(Pro), cytoplasmic + 21 tRNA(Ser), cytoplasmic + 29 tRNA(Thr), cytoplasmic + 26 tRNA(Asp), cytoplasmic + KLMA 60222 peptide + 10 s_1583 + 27 s_1591  (cytoplasm)

15487. r_KLMA_60226_peptide_translation
   1221 ATP + 2442 H2O + 1221 GTP + 54 Val-tRNA(Val) + 34 Ile-tRNA(Ile) + 44 Leu-tRNA(Leu) + 7 Trp-tRNA(Trp) + 10 Met-tRNA(Met) + 8 Cys-tRNA(Cys) + 11 His-tRNA(His) + 18 Tyr-tRNA(Tyr) + 54 Ala-tRNA(Ala) + 28 Asn-tRNA(Asn) + 25 Gln-tRNA(Gln) + 38 Gly-tRNA(Gly) + 34 Lys-tRNA(Lys) + 23 Phe-tRNA(Phe) + 28 Pro-tRNA(Pro) + 50 Ser-tRNA(Ser) + 31 Thr-tRNA(Thr) + 36 Asp-tRNA(Asp) + 33 s_0428 + 44 s_0748 => 2442 H+ + 1221 ADP + 2442 phosphate + 1221 GDP + 54 tRNA(Val), cytoplasmic + 34 tRNA(Ile), cytoplasmic + 44 tRNA(Leu), cytoplasmic + 7 tRNA(Trp), cytoplasmic + 10 tRNA(Met), cytoplasmic + 8 tRNA(Cys), cytoplasmic + 11 tRNA(His), cytoplasmic + 18 tRNA(Tyr), cytoplasmic + 54 tRNA(Ala), cytoplasmic + 28 tRNA(Asn), cytoplasmic + 25 tRNA(Gln), cytoplasmic + 38 tRNA(Gly), cytoplasmic + 34 tRNA(Lys), cytoplasmic + 23 tRNA(Phe), cytoplasmic + 28 tRNA(Pro), cytoplasmic + 50 tRNA(Ser), cytoplasmic + 31 tRNA(Thr), cytoplasmic + 36 tRNA(Asp), cytoplasmic + KLMA 60226 peptide + 33 s_1583 + 44 s_1591  (cytoplasm)

15488. r_KLMA_60227_peptide_translation
   2213 ATP + 4426 H2O + 2213 GTP + 55 Val-tRNA(Val) + 64 Ile-tRNA(Ile) + 94 Leu-tRNA(Leu) + 11 Trp-tRNA(Trp) + 25 Met-tRNA(Met) + 9 Cys-tRNA(Cys) + 29 His-tRNA(His) + 36 Tyr-tRNA(Tyr) + 68 Ala-tRNA(Ala) + 58 Asn-tRNA(Asn) + 38 Gln-tRNA(Gln) + 58 Gly-tRNA(Gly) + 83 Lys-tRNA(Lys) + 52 Phe-tRNA(Phe) + 64 Pro-tRNA(Pro) + 117 Ser-tRNA(Ser) + 65 Thr-tRNA(Thr) + 63 Asp-tRNA(Asp) + 50 s_0428 + 67 s_0748 => 4426 H+ + 2213 ADP + 4426 phosphate + 2213 GDP + 55 tRNA(Val), cytoplasmic + 64 tRNA(Ile), cytoplasmic + 94 tRNA(Leu), cytoplasmic + 11 tRNA(Trp), cytoplasmic + 25 tRNA(Met), cytoplasmic + 9 tRNA(Cys), cytoplasmic + 29 tRNA(His), cytoplasmic + 36 tRNA(Tyr), cytoplasmic + 68 tRNA(Ala), cytoplasmic + 58 tRNA(Asn), cytoplasmic + 38 tRNA(Gln), cytoplasmic + 58 tRNA(Gly), cytoplasmic + 83 tRNA(Lys), cytoplasmic + 52 tRNA(Phe), cytoplasmic + 64 tRNA(Pro), cytoplasmic + 117 tRNA(Ser), cytoplasmic + 65 tRNA(Thr), cytoplasmic + 63 tRNA(Asp), cytoplasmic + KLMA 60227 peptide + 50 s_1583 + 67 s_1591  (cytoplasm)

15489. r_KLMA_60243_peptide_translation
   1113 ATP + 2226 H2O + 1113 GTP + 36 Val-tRNA(Val) + 39 Ile-tRNA(Ile) + 54 Leu-tRNA(Leu) + 9 Trp-tRNA(Trp) + 15 Met-tRNA(Met) + 5 Cys-tRNA(Cys) + 15 His-tRNA(His) + 16 Tyr-tRNA(Tyr) + 43 Ala-tRNA(Ala) + 29 Asn-tRNA(Asn) + 20 Gln-tRNA(Gln) + 29 Gly-tRNA(Gly) + 38 Lys-tRNA(Lys) + 22 Phe-tRNA(Phe) + 30 Pro-tRNA(Pro) + 19 Ser-tRNA(Ser) + 42 Thr-tRNA(Thr) + 31 Asp-tRNA(Asp) + 24 s_0428 + 40 s_0748 => 2226 H+ + 1113 ADP + 2226 phosphate + 1113 GDP + 36 tRNA(Val), cytoplasmic + 39 tRNA(Ile), cytoplasmic + 54 tRNA(Leu), cytoplasmic + 9 tRNA(Trp), cytoplasmic + 15 tRNA(Met), cytoplasmic + 5 tRNA(Cys), cytoplasmic + 15 tRNA(His), cytoplasmic + 16 tRNA(Tyr), cytoplasmic + 43 tRNA(Ala), cytoplasmic + 29 tRNA(Asn), cytoplasmic + 20 tRNA(Gln), cytoplasmic + 29 tRNA(Gly), cytoplasmic + 38 tRNA(Lys), cytoplasmic + 22 tRNA(Phe), cytoplasmic + 30 tRNA(Pro), cytoplasmic + 19 tRNA(Ser), cytoplasmic + 42 tRNA(Thr), cytoplasmic + 31 tRNA(Asp), cytoplasmic + KLMA 60243 peptide + 24 s_1583 + 40 s_1591  (cytoplasm)

15490. r_KLMA_60252_peptide_translation
   1977 ATP + 3954 H2O + 1977 GTP + 52 Val-tRNA(Val) + 51 Ile-tRNA(Ile) + 76 Leu-tRNA(Leu) + 4 Trp-tRNA(Trp) + 10 Met-tRNA(Met) + 7 Cys-tRNA(Cys) + 24 His-tRNA(His) + 49 Tyr-tRNA(Tyr) + 62 Ala-tRNA(Ala) + 47 Asn-tRNA(Asn) + 38 Gln-tRNA(Gln) + 46 Gly-tRNA(Gly) + 91 Lys-tRNA(Lys) + 38 Phe-tRNA(Phe) + 54 Pro-tRNA(Pro) + 71 Ser-tRNA(Ser) + 66 Thr-tRNA(Thr) + 46 Asp-tRNA(Asp) + 69 s_0428 + 87 s_0748 => 3954 H+ + 1977 ADP + 3954 phosphate + 1977 GDP + 52 tRNA(Val), cytoplasmic + 51 tRNA(Ile), cytoplasmic + 76 tRNA(Leu), cytoplasmic + 4 tRNA(Trp), cytoplasmic + 10 tRNA(Met), cytoplasmic + 7 tRNA(Cys), cytoplasmic + 24 tRNA(His), cytoplasmic + 49 tRNA(Tyr), cytoplasmic + 62 tRNA(Ala), cytoplasmic + 47 tRNA(Asn), cytoplasmic + 38 tRNA(Gln), cytoplasmic + 46 tRNA(Gly), cytoplasmic + 91 tRNA(Lys), cytoplasmic + 38 tRNA(Phe), cytoplasmic + 54 tRNA(Pro), cytoplasmic + 71 tRNA(Ser), cytoplasmic + 66 tRNA(Thr), cytoplasmic + 46 tRNA(Asp), cytoplasmic + KLMA 60252 peptide + 69 s_1583 + 87 s_1591  (cytoplasm)

15491. r_KLMA_60256_peptide_translation
   1311 ATP + 2622 H2O + 1311 GTP + 55 Val-tRNA(Val) + 36 Ile-tRNA(Ile) + 72 Leu-tRNA(Leu) + 10 Trp-tRNA(Trp) + 20 Met-tRNA(Met) + 13 Cys-tRNA(Cys) + 7 His-tRNA(His) + 22 Tyr-tRNA(Tyr) + 44 Ala-tRNA(Ala) + 31 Asn-tRNA(Asn) + 21 Gln-tRNA(Gln) + 49 Gly-tRNA(Gly) + 30 Lys-tRNA(Lys) + 37 Phe-tRNA(Phe) + 24 Pro-tRNA(Pro) + 54 Ser-tRNA(Ser) + 50 Thr-tRNA(Thr) + 28 Asp-tRNA(Asp) + 26 s_0428 + 26 s_0748 => 2622 H+ + 1311 ADP + 2622 phosphate + 1311 GDP + 55 tRNA(Val), cytoplasmic + 36 tRNA(Ile), cytoplasmic + 72 tRNA(Leu), cytoplasmic + 10 tRNA(Trp), cytoplasmic + 20 tRNA(Met), cytoplasmic + 13 tRNA(Cys), cytoplasmic + 7 tRNA(His), cytoplasmic + 22 tRNA(Tyr), cytoplasmic + 44 tRNA(Ala), cytoplasmic + 31 tRNA(Asn), cytoplasmic + 21 tRNA(Gln), cytoplasmic + 49 tRNA(Gly), cytoplasmic + 30 tRNA(Lys), cytoplasmic + 37 tRNA(Phe), cytoplasmic + 24 tRNA(Pro), cytoplasmic + 54 tRNA(Ser), cytoplasmic + 50 tRNA(Thr), cytoplasmic + 28 tRNA(Asp), cytoplasmic + KLMA 60256 peptide + 26 s_1583 + 26 s_1591  (cytoplasm)

15492. r_KLMA_60260_peptide_translation
   871 ATP + 1742 H2O + 871 GTP + 20 Val-tRNA(Val) + 32 Ile-tRNA(Ile) + 47 Leu-tRNA(Leu) + 6 Trp-tRNA(Trp) + 12 Met-tRNA(Met) + 8 Cys-tRNA(Cys) + 11 His-tRNA(His) + 18 Tyr-tRNA(Tyr) + 11 Ala-tRNA(Ala) + 23 Asn-tRNA(Asn) + 18 Gln-tRNA(Gln) + 20 Gly-tRNA(Gly) + 33 Lys-tRNA(Lys) + 23 Phe-tRNA(Phe) + 15 Pro-tRNA(Pro) + 49 Ser-tRNA(Ser) + 22 Thr-tRNA(Thr) + 23 Asp-tRNA(Asp) + 22 s_0428 + 22 s_0748 => 1742 H+ + 871 ADP + 1742 phosphate + 871 GDP + 20 tRNA(Val), cytoplasmic + 32 tRNA(Ile), cytoplasmic + 47 tRNA(Leu), cytoplasmic + 6 tRNA(Trp), cytoplasmic + 12 tRNA(Met), cytoplasmic + 8 tRNA(Cys), cytoplasmic + 11 tRNA(His), cytoplasmic + 18 tRNA(Tyr), cytoplasmic + 11 tRNA(Ala), cytoplasmic + 23 tRNA(Asn), cytoplasmic + 18 tRNA(Gln), cytoplasmic + 20 tRNA(Gly), cytoplasmic + 33 tRNA(Lys), cytoplasmic + 23 tRNA(Phe), cytoplasmic + 15 tRNA(Pro), cytoplasmic + 49 tRNA(Ser), cytoplasmic + 22 tRNA(Thr), cytoplasmic + 23 tRNA(Asp), cytoplasmic + KLMA 60260 peptide + 22 s_1583 + 22 s_1591  (cytoplasm)

15493. r_KLMA_60261_peptide_translation
   479 ATP + 958 H2O + 479 GTP + 14 Val-tRNA(Val) + 20 Ile-tRNA(Ile) + 22 Leu-tRNA(Leu) + 3 Trp-tRNA(Trp) + 4 Met-tRNA(Met) + 3 Cys-tRNA(Cys) + 6 His-tRNA(His) + 9 Tyr-tRNA(Tyr) + 17 Ala-tRNA(Ala) + 10 Asn-tRNA(Asn) + Gln-tRNA(Gln) + 10 Gly-tRNA(Gly) + 17 Lys-tRNA(Lys) + 13 Phe-tRNA(Phe) + 7 Pro-tRNA(Pro) + 14 Ser-tRNA(Ser) + 13 Thr-tRNA(Thr) + 24 Asp-tRNA(Asp) + 12 s_0428 + 20 s_0748 => 958 H+ + 479 ADP + 958 phosphate + 479 GDP + 14 tRNA(Val), cytoplasmic + 20 tRNA(Ile), cytoplasmic + 22 tRNA(Leu), cytoplasmic + 3 tRNA(Trp), cytoplasmic + 4 tRNA(Met), cytoplasmic + 3 tRNA(Cys), cytoplasmic + 6 tRNA(His), cytoplasmic + 9 tRNA(Tyr), cytoplasmic + 17 tRNA(Ala), cytoplasmic + 10 tRNA(Asn), cytoplasmic + tRNA(Gln), cytoplasmic + 10 tRNA(Gly), cytoplasmic + 17 tRNA(Lys), cytoplasmic + 13 tRNA(Phe), cytoplasmic + 7 tRNA(Pro), cytoplasmic + 14 tRNA(Ser), cytoplasmic + 13 tRNA(Thr), cytoplasmic + 24 tRNA(Asp), cytoplasmic + KLMA 60261 peptide + 12 s_1583 + 20 s_1591  (cytoplasm)

15494. r_KLMA_60263_peptide_translation
   785 ATP + 1570 H2O + 785 GTP + 33 Val-tRNA(Val) + 29 Ile-tRNA(Ile) + 44 Leu-tRNA(Leu) + 6 Trp-tRNA(Trp) + 13 Met-tRNA(Met) + 5 Cys-tRNA(Cys) + 13 His-tRNA(His) + 17 Tyr-tRNA(Tyr) + 15 Ala-tRNA(Ala) + 16 Asn-tRNA(Asn) + 12 Gln-tRNA(Gln) + 25 Gly-tRNA(Gly) + 15 Lys-tRNA(Lys) + 43 Phe-tRNA(Phe) + 16 Pro-tRNA(Pro) + 30 Ser-tRNA(Ser) + 20 Thr-tRNA(Thr) + 10 Asp-tRNA(Asp) + 9 s_0428 + 21 s_0748 => 1570 H+ + 785 ADP + 1570 phosphate + 785 GDP + 33 tRNA(Val), cytoplasmic + 29 tRNA(Ile), cytoplasmic + 44 tRNA(Leu), cytoplasmic + 6 tRNA(Trp), cytoplasmic + 13 tRNA(Met), cytoplasmic + 5 tRNA(Cys), cytoplasmic + 13 tRNA(His), cytoplasmic + 17 tRNA(Tyr), cytoplasmic + 15 tRNA(Ala), cytoplasmic + 16 tRNA(Asn), cytoplasmic + 12 tRNA(Gln), cytoplasmic + 25 tRNA(Gly), cytoplasmic + 15 tRNA(Lys), cytoplasmic + 43 tRNA(Phe), cytoplasmic + 16 tRNA(Pro), cytoplasmic + 30 tRNA(Ser), cytoplasmic + 20 tRNA(Thr), cytoplasmic + 10 tRNA(Asp), cytoplasmic + KLMA 60263 peptide + 9 s_1583 + 21 s_1591  (cytoplasm)